Pathway: 2-Oxocarboxylic acid metabolism - Prevotella herbatica
KEGG pathway pher01210
Organism: Prevotella herbatica (Prokaryotes > Bacteria > Bacteroidota > Prevotella)
The steps and any description are KEGG's general ones. This genome's genes are matched to them by orthology.
Class: Pathway map

[Valine/isoleucine biosynthesis, pyruvate => valine / 2-oxobutanoate => isoleucine (module M00019, complete in this genome)]
(1) Pyruvate => (S)-2-Acetolactate. (S)-2-Acetolactate + CO2 <=> 2 Pyruvate (R00226, EC 2.2.1.6). Catalysed by acetolactate synthase I/II/III large subunit: prwr041_01520; acetolactate synthase I/III small subunit: prwr041_01510.
(2) (S)-2-Acetolactate <=> 3-Hydroxy-3-methyl-2-oxobutanoic acid (R05071, EC 1.1.1.86). Catalysed by ketol-acid reductoisomerase: prwr041_01490.
(3) 3-Hydroxy-3-methyl-2-oxobutanoic acid => (R)-2,3-Dihydroxy-3-methylbutanoate. (R)-2,3-Dihydroxy-3-methylbutanoate + NADP+ <=> 3-Hydroxy-3-methyl-2-oxobutanoic acid + NADPH + H+ (R04440, EC 1.1.1.86). Catalysed by ketol-acid reductoisomerase: prwr041_01490.
* Alternative to steps 2-3: (S)-2-Acetolactate => (R)-2,3-Dihydroxy-3-methylbutanoate. (R)-2,3-Dihydroxy-3-methylbutanoate + NADP+ <=> (S)-2-Acetolactate + NADPH + H+ (R04439, EC 1.1.1.86). Catalysed by ketol-acid reductoisomerase: prwr041_01490.
(4) (R)-2,3-Dihydroxy-3-methylbutanoate => 3-Methyl-2-oxobutanoic acid. (R)-2,3-Dihydroxy-3-methylbutanoate <=> 3-Methyl-2-oxobutanoic acid + H2O (R04441, EC 4.2.1.9). Catalysed by dihydroxy-acid dehydratase: ilvD (prwr041_01530).
(5) 3-Methyl-2-oxobutanoic acid <=> L-Valine. L-Valine + 2-Oxoglutarate <=> 3-Methyl-2-oxobutanoic acid + L-Glutamate (R01214, EC 2.6.1.42). Catalysed by branched-chain amino acid aminotransferase: prwr041_02800.
(6) New starting compound: 2-Oxobutanoate => (S)-2-Aceto-2-hydroxybutanoate. Pyruvate + 2-Oxobutanoate <=> (S)-2-Aceto-2-hydroxybutanoate + CO2 (R08648, EC 2.2.1.6). Catalysed by acetolactate synthase I/II/III large subunit: prwr041_01520; acetolactate synthase I/III small subunit: prwr041_01510.
(7) (S)-2-Aceto-2-hydroxybutanoate <=> (R)-3-Hydroxy-3-methyl-2-oxopentanoate (R05069, EC 1.1.1.86). Catalysed by ketol-acid reductoisomerase: prwr041_01490.
(8) (R)-3-Hydroxy-3-methyl-2-oxopentanoate => (R)-2,3-Dihydroxy-3-methylpentanoate. (R)-2,3-Dihydroxy-3-methylpentanoate + NADP+ <=> (R)-3-Hydroxy-3-methyl-2-oxopentanoate + NADPH + H+ (R05068, EC 1.1.1.86). Catalysed by ketol-acid reductoisomerase: prwr041_01490.
(9) (R)-2,3-Dihydroxy-3-methylpentanoate => (S)-3-Methyl-2-oxopentanoic acid. (R)-2,3-Dihydroxy-3-methylpentanoate <=> (S)-3-Methyl-2-oxopentanoic acid + H2O (R05070, EC 4.2.1.9). Catalysed by dihydroxy-acid dehydratase: ilvD.
(10) (S)-3-Methyl-2-oxopentanoic acid <=> L-Isoleucine. L-Isoleucine + 2-Oxoglutarate <=> (S)-3-Methyl-2-oxopentanoic acid + L-Glutamate (R02199, EC 2.6.1.42). Catalysed by branched-chain amino acid aminotransferase: prwr041_02800.

[Citrate cycle, first carbon oxidation, oxaloacetate => 2-oxoglutarate (module M00010, complete in this genome)]
(1) Oxaloacetate + Acetyl-CoA => Citrate. Citrate + CoA <=> Acetyl-CoA + H2O + Oxaloacetate (R00351, EC 2.3.3.1, 2.3.3.5). Catalysed by citrate synthase: prwr041_24530.
(2) Citrate => Isocitrate. Citrate <=> cis-Aconitate + H2O (R01325, EC 4.2.1.3). Catalysed by aconitate hydratase: prwr041_24540. Then: Isocitrate <=> cis-Aconitate + H2O (R01900, EC 4.2.1.3). Catalysed by aconitate hydratase: prwr041_24540. Alternatively: Citrate <=> Isocitrate (R01324, EC 4.2.1.3). Catalysed by aconitate hydratase: prwr041_24540.
(3) Isocitrate => 2-Oxoglutarate. Isocitrate + NADP+ <=> Oxalosuccinate + NADPH + H+ (R01899, EC 1.1.1.42). Catalysed by isocitrate dehydrogenase: prwr041_16830. Then: Oxalosuccinate <=> 2-Oxoglutarate + CO2 (R00268, EC 1.1.1.42). Catalysed by isocitrate dehydrogenase: prwr041_16830. Alternatively: Isocitrate + NADP+ <=> 2-Oxoglutarate + CO2 + NADPH + H+ (R00267, EC 1.1.1.42). Catalysed by isocitrate dehydrogenase: prwr041_16830.

[Isoleucine biosynthesis, pyruvate => 2-oxobutanoate (module M00535, complete in this genome)]
(1) Pyruvate => (R)-2-Methylmalate. Acetyl-CoA + Pyruvate + H2O <=> (R)-2-Methylmalate + CoA (R07399, EC 2.3.3.21). Catalysed by (R)-citramalate synthase: prwr041_23890.
(2) (R)-2-Methylmalate => 2-Methylmaleate. (R)-2-Methylmalate <=> 2-Methylmaleate + H2O (R03896, EC 4.2.1.35). Catalysed by 3-isopropylmalate/(R)-2-methylmalate dehydratase large subunit: leuC (prwr041_23870); 3-isopropylmalate/(R)-2-methylmalate dehydratase small subunit: prwr041_23880.
(3) 2-Methylmaleate => D-erythro-3-Methylmalate. 2-Methylmaleate + H2O <=> D-erythro-3-Methylmalate (R03898, EC 4.2.1.35). Catalysed by 3-isopropylmalate/(R)-2-methylmalate dehydratase large subunit: leuC; 3-isopropylmalate/(R)-2-methylmalate dehydratase small subunit: prwr041_23880.
(4) D-erythro-3-Methylmalate => 2-Oxobutanoate. 2-Oxobutanoate + CO2 + NADH + H+ <=> D-erythro-3-Methylmalate + NAD+ (R00994, EC 1.1.1.85). Catalysed by 3-isopropylmalate dehydrogenase: leuB (prwr041_23900).

[Leucine biosynthesis, 2-oxoisovalerate => 2-oxoisocaproate (module M00432, complete in this genome)]
(1) 3-Methyl-2-oxobutanoic acid + Acetyl-CoA => alpha-Isopropylmalate. alpha-Isopropylmalate + CoA <=> Acetyl-CoA + 3-Methyl-2-oxobutanoic acid + H2O (R01213, EC 2.3.3.13). Catalysed by 2-isopropylmalate synthase: leuA (prwr041_23860).
(2) alpha-Isopropylmalate => (2R,3S)-3-Isopropylmalate. alpha-Isopropylmalate <=> 2-Isopropylmaleate + H2O (R03968, EC 4.2.1.33). Catalysed by 3-isopropylmalate/(R)-2-methylmalate dehydratase large subunit: leuC; 3-isopropylmalate/(R)-2-methylmalate dehydratase small subunit: prwr041_23880. Then: (2R,3S)-3-Isopropylmalate <=> 2-Isopropylmaleate + H2O (R04001, EC 4.2.1.33). Catalysed by 3-isopropylmalate/(R)-2-methylmalate dehydratase large subunit: leuC; 3-isopropylmalate/(R)-2-methylmalate dehydratase small subunit: prwr041_23880.
(3) (2R,3S)-3-Isopropylmalate => 4-Methyl-2-oxopentanoate. (2R,3S)-3-Isopropylmalate + NAD+ <=> (2S)-2-Isopropyl-3-oxosuccinate + NADH + H+ (R04426, EC 1.1.1.85). Catalysed by 3-isopropylmalate dehydrogenase: leuB. Then: 4-Methyl-2-oxopentanoate + CO2 <=> (2S)-2-Isopropyl-3-oxosuccinate (R01652). Non-enzymatic.

[Ornithine biosynthesis, glutamate => ornithine (module M00028, partly present)]
(1) L-Glutamate => N-Acetyl-L-glutamate. Reaction R00259. No gene is listed for this step.
(2) N-Acetyl-L-glutamate => N-Acetyl-L-glutamate 5-phosphate. ATP + N-Acetyl-L-glutamate <=> ADP + N-Acetyl-L-glutamate 5-phosphate (R02649, EC 2.7.2.8). Catalysed by acetylglutamate kinase: argB (prwr041_12330).
(3) N-Acetyl-L-glutamate 5-phosphate => N-Acetyl-L-glutamate 5-semialdehyde. N-Acetyl-L-glutamate 5-semialdehyde + Orthophosphate + NADP+ <=> N-Acetyl-L-glutamate 5-phosphate + NADPH + H+ (R03443, EC 1.2.1.38). Catalysed by N-acetyl-gamma-glutamyl-phosphate reductase: argC (prwr041_14360).
(4) N-Acetyl-L-glutamate 5-semialdehyde => N-Acetylornithine. N-Acetylornithine + 2-Oxoglutarate <=> N-Acetyl-L-glutamate 5-semialdehyde + L-Glutamate (R02283, EC 2.6.1.11). Catalysed by acetylornithine/N-succinyldiaminopimelate aminotransferase: prwr041_14350.
(5) N-Acetylornithine => L-Ornithine. N-Acetylornithine + H2O <=> Acetate + L-Ornithine (R00669, EC 3.5.1.16). Catalysed by acetylornithine deacetylase: prwr041_13940.

[Further reactions]
* L-Aspartate => 4-Phospho-L-aspartate. ATP + L-Aspartate <=> ADP + 4-Phospho-L-aspartate (R00480, EC 2.7.2.4). Catalysed by aspartate kinase: prwr041_00400.
* 4-Phospho-L-aspartate => L-Aspartate 4-semialdehyde. L-Aspartate 4-semialdehyde + Orthophosphate + NADP+ <=> 4-Phospho-L-aspartate + NADPH + H+ (R02291, EC 1.2.1.11). Catalysed by aspartate-semialdehyde dehydrogenase: asd (prwr041_15470).
* Links 2-Oxoglutarate + L-Phenylalanine and L-Glutamate + Phenylpyruvate. L-Phenylalanine + 2-Oxoglutarate <=> Phenylpyruvate + L-Glutamate (R00694, EC 2.6.1.1). Catalysed by aspartate aminotransferase: prwr041_16020, prwr041_23550.
* Links 2-Oxoglutarate + L-Tyrosine and L-Glutamate + 3-(4-Hydroxyphenyl)pyruvate. L-Tyrosine + 2-Oxoglutarate <=> 3-(4-Hydroxyphenyl)pyruvate + L-Glutamate (R00734, EC 2.6.1.1). Catalysed by aspartate aminotransferase: prwr041_16020, prwr041_23550.
* 2-Oxoglutarate => Succinyl-CoA. 2 Reduced ferredoxin + Succinyl-CoA + CO2 + 2 H+ <=> 2 Oxidized ferredoxin + 2-Oxoglutarate + CoA (R01197, EC 1.2.7.11, 1.2.7.3). Catalysed by 2-oxoglutarate/2-oxoacid ferredoxin oxidoreductase subunit alpha: prwr041_05590; 2-oxoglutarate/2-oxoacid ferredoxin oxidoreductase subunit beta: prwr041_05600; 2-oxoglutarate ferredoxin oxidoreductase subunit delta: prwr041_05580; 2-oxoglutarate ferredoxin oxidoreductase subunit gamma: prwr041_05610.
* Pyruvate => Acetyl-CoA. 2 Reduced ferredoxin + Acetyl-CoA + CO2 + 2 H+ <=> 2 Oxidized ferredoxin + Pyruvate + CoA (R01196, EC 1.2.7.1, 1.2.7.11). Catalysed by 2-oxoglutarate/2-oxoacid ferredoxin oxidoreductase subunit alpha: prwr041_05590; 2-oxoglutarate/2-oxoacid ferredoxin oxidoreductase subunit beta: prwr041_05600; pyruvate-ferredoxin/flavodoxin oxidoreductase: prwr041_22800.
* Pyruvate => Acetyl-CoA. Pyruvate + CoA + Oxidized flavodoxin <=> Acetyl-CoA + CO2 + Reduced flavodoxin (R10866, EC 1.2.8.1). Catalysed by pyruvate-ferredoxin/flavodoxin oxidoreductase: prwr041_22800.
* 2-Oxobutanoate <=> (S)-2-Aminobutanoate. (S)-2-Aminobutanoate + 2-Oxoglutarate <=> 2-Oxobutanoate + L-Glutamate (R10991, EC 2.6.1.42). Catalysed by branched-chain amino acid aminotransferase: prwr041_02800.
* Oxaloacetate <=> L-Aspartate. L-Aspartate + 2-Oxoglutarate <=> Oxaloacetate + L-Glutamate (R00355, EC 2.6.1.1). Catalysed by aspartate aminotransferase: prwr041_16020, prwr041_23550.
* alpha-Isopropylmalate => (2R,3S)-3-Isopropylmalate. (2R,3S)-3-Isopropylmalate <=> alpha-Isopropylmalate (R10170, EC 4.2.1.33). Catalysed by 3-isopropylmalate/(R)-2-methylmalate dehydratase large subunit: leuC; 3-isopropylmalate/(R)-2-methylmalate dehydratase small subunit: prwr041_23880.
* (2R,3S)-3-Isopropylmalate => 4-Methyl-2-oxopentanoate. (2R,3S)-3-Isopropylmalate + NAD+ <=> 4-Methyl-2-oxopentanoate + CO2 + NADH + H+ (R10052, EC 1.1.1.85). Catalysed by 3-isopropylmalate dehydrogenase: leuB.
* 4-Methyl-2-oxopentanoate <=> L-Leucine. L-Leucine + 2-Oxoglutarate <=> 4-Methyl-2-oxopentanoate + L-Glutamate (R01090, EC 2.6.1.42). Catalysed by branched-chain amino acid aminotransferase: prwr041_02800.
* 2-(2'-Methylthio)ethylmalic acid <=> 3-(2'-Methylthio)ethylmalic acid (R08620, EC 4.2.1.170). Catalysed by 3-isopropylmalate/(R)-2-methylmalate dehydratase large subunit: leuC.
* Links 2-Oxo-5-methylthiopentanoic acid and Homomethionine. 2-Oxo-5-methylthiopentanoic acid + L-Amino acid <=> Homomethionine + 2-Oxo acid (R08622, EC 2.6.1.-). Catalysed by branched-chain amino acid aminotransferase: prwr041_02800.
* 2-(3'-Methylthio)propylmalic acid <=> 3-(3'-Methylthio)propylmalic acid (R08624, EC 4.2.1.170). Catalysed by 3-isopropylmalate/(R)-2-methylmalate dehydratase large subunit: leuC.
* Links 2-Oxo-6-methylthiohexanoic acid and Dihomomethionine. 2-Oxo-6-methylthiohexanoic acid + L-Amino acid <=> Dihomomethionine + 2-Oxo acid (R08626, EC 2.6.1.-). Catalysed by branched-chain amino acid aminotransferase: prwr041_02800.
* 2-(4'-Methylthio)butylmalic acid <=> 3-(4'-Methylthio)butylmalic acid (R08628, EC 4.2.1.170). Catalysed by 3-isopropylmalate/(R)-2-methylmalate dehydratase large subunit: leuC.
* 2-(5'-Methylthio)pentylmalic acid <=> 3-(5'-Methylthio)pentylmalic acid (R08634, EC 4.2.1.170). Catalysed by 3-isopropylmalate/(R)-2-methylmalate dehydratase large subunit: leuC.
* 2-(6'-Methylthio)hexylmalic acid <=> 3-(6'-Methylthio)hexylmalic acid (R08641, EC 4.2.1.170). Catalysed by 3-isopropylmalate/(R)-2-methylmalate dehydratase large subunit: leuC.
* 2-(7'-Methylthio)heptylmalic acid <=> 3-(7'-Methylthio)heptylmalic acid (R08645, EC 4.2.1.170). Catalysed by 3-isopropylmalate/(R)-2-methylmalate dehydratase large subunit: leuC.

[Modules complete in this genome]
* Valine/isoleucine biosynthesis, pyruvate => valine / 2-oxobutanoate => isoleucine (M00019)
* Citrate cycle, first carbon oxidation, oxaloacetate => 2-oxoglutarate (M00010)
* Isoleucine biosynthesis, pyruvate => 2-oxobutanoate (M00535)
* Leucine biosynthesis, 2-oxoisovalerate => 2-oxoisocaproate (M00432)
* Pyruvate oxidation, pyruvate => acetyl-CoA (M00307)
